One subsystem of NT5013 (franciscozorrilla/melanie_screen_GEMs), a genome-scale metabolic model of an organism or community that the file does not name: 9 reactions.
The model file names no subsystems; reactions are grouped by the subsystem or pathway that their identifiers have in BiGG, VMH, KEGG or MetaCyc, so a group may be only a fragment of its pathway.

- 3 H+ + (S)-Methylmalonyl-CoA + 2 Nicotinamide adenine dinucleotide phosphate - reduced + Arachidic acid => CO2 + Coenzyme A + H2O + 2 Nicotinamide adenine dinucleotide phosphate + Methyl behenic acid in the cytosol. FASm220, no gene assigned.
- 3 H+ + (S)-Methylmalonyl-CoA + 2 Nicotinamide adenine dinucleotide phosphate - reduced + Methyl behenic acid => CO2 + Coenzyme A + H2O + 2 Nicotinamide adenine dinucleotide phosphate + Dimethyl lignoceric acid in the cytosol. FASm240, no gene assigned.
- 3 H+ + (S)-Methylmalonyl-CoA + 2 Nicotinamide adenine dinucleotide phosphate - reduced + Dimethyl lignoceric acid => CO2 + Coenzyme A + H2O + 2 Nicotinamide adenine dinucleotide phosphate + Tri-methyl hexacosanoate in the cytosol. FASm260, no gene assigned.
- 3 H+ + (S)-Methylmalonyl-CoA + 2 Nicotinamide adenine dinucleotide phosphate - reduced + Tri-methyl hexacosanoate => CO2 + Coenzyme A + H2O + 2 Nicotinamide adenine dinucleotide phosphate + Tetra-methyl octacosanoate in the cytosol. FASm280, no gene assigned.
- 2 H+ + 2 Tetra-methyl octacosanoate + Phthiocerol A => 2 H2O + Phthiocerol dimycocerosate A (Mtb) in the cytosol. PDIMAS, no gene assigned.
- 14 H+ + 2 Malonyl-CoA + 2 (S)-Methylmalonyl-CoA + 10 Nicotinamide adenine dinucleotide phosphate - reduced + Eicosanoyl-ACP (n-C20:0) => 2 CO2 + 4 Coenzyme A + 5 H2O + 10 Nicotinamide adenine dinucleotide phosphate + Phthiocerol precursor bound ACP in the cytosol. PREPTHS, no gene assigned.
- H2O + Phthiocerol precursor bound ACP => Acyl carrier protein + H+ + Phthiocerol precursor in the cytosol. PREPHACPH, no gene assigned.
- H+ + Phthiocerol precursor => CO2 + Phthiodolone in the cytosol. PHTHDLS, no gene assigned.
- S-Adenosyl-L-methionine + Nicotinamide adenine dinucleotide phosphate - reduced + Phthiodolone => S-Adenosyl-L-homocysteine + Nicotinamide adenine dinucleotide phosphate + Phthiocerol A in the cytosol. PHTHS, no gene assigned.

Subsystem: Membrane Metabolism